Urea degradation in Chlamydomonas reinhardtii
Subsystem of iCre1355_mixo (pramotec/GSMN_chlamy), a genome-scale metabolic model of Chlamydomonas reinhardtii. It holds 3 reactions and 3 genes.

1. allophanate hydrolase, mitochondria, EC 3.5.1.54
   Allophanate + H2O + 3 H+ -> 2 CO2 + 2 Ammonium  (mitochondria)
   Genes: Cre08.g360100.t1.2

2. urea carboxylase, EC 6.3.4.6
   ATP + Urea + Bicarbonate -> ADP + Phosphate + Allophanate + 2 H+  (cytosol)
   Genes: Cre08.g360050.t1.1 or Cre08.g360050.t2.1

3. allophanate hydrolase
   Allophanate + H2O + 3 H+ -> 2 CO2 + 2 Ammonium  (cytosol)
   Genes: Cre08.g360100.t1.2